Glyoxylate and dicarboxylate metabolism in an organism or community that the file does not name
Subsystem of Dino_base (Unsaif/metabolic_modelling_advancements), a genome-scale metabolic model of an organism or community that the file does not name. It holds 3 reactions and 7 genes.
The model file names no subsystems; reactions are grouped by the subsystem or pathway that their identifiers have in BiGG, VMH, KEGG or MetaCyc, so a group may be only a fragment of its pathway.

- Glycolate + O2 → Glyoxylate + Hydrogen peroxide in the cytosol. Glycolate oxidase (EC 1.1.3.15), encoded by WP_012179984.1 or (WP_012179555.1 and WP_012179556.1 and WP_012179557.1).
- Glyoxylate + H2O + Nicotinamide adenine dinucleotide → 2 H+ + Nicotinamide adenine dinucleotide - reduced + Oxalate in the cytosol. Glyoxylate oxidase, encoded by WP_012177768.1 or WP_012179678.1.
- Glycine + H2O + O2 → Glyoxylate + Hydrogen peroxide + Ammonium in the cytosol. Glycine oxidase (EC 1.4.3.19, 1.4.3.3), encoded by WP_012176835.1.